One subsystem of ArabidopsisCoreModel (emilpaulitz/PCM), a genome-scale metabolic model of Arabidopsis thaliana: 210 reactions (part 2 of 2).

- [GL0301] TG(16:1(7Z)/16:1(7Z)/16:1(7Z)) [plastoglobuli] → 3 FA 16:1(7Z) chain [chloroplast] + TG backbone [chloroplast]. SLIME reaction, no gene assigned.
- [GL0301] TG(16:0/16:0/16:3(7Z,10Z,13Z)) [plastoglobuli] → 2 FA 16:0 chain [chloroplast] + FA 16:3(7Z,10Z,13Z) chain [chloroplast] + TG backbone [chloroplast]. SLIME reaction, no gene assigned.
- [GL0301] TG(16:2(7Z,10Z)/16:2(7Z,10Z)/16:0) [plastoglobuli] → FA 16:0 chain [chloroplast] + 2 FA 16:2(7Z,10Z) chain [chloroplast] + TG backbone [chloroplast]. SLIME reaction, no gene assigned.
- [GL0301] TG(16:1(7Z)_16:1(7Z)_16:2(7Z,10Z)) [plastoglobuli] → 2 FA 16:1(7Z) chain [chloroplast] + FA 16:2(7Z,10Z) chain [chloroplast] + TG backbone [chloroplast]. SLIME reaction, no gene assigned.
- [GL0301] TG(16:1(7Z)/16:0/16:3(7Z,10Z,13Z)) [plastoglobuli] → FA 16:0 chain [chloroplast] + FA 16:1(7Z) chain [chloroplast] + FA 16:3(7Z,10Z,13Z) chain [chloroplast] + TG backbone [chloroplast]. SLIME reaction, no gene assigned.
- [GL0301] TG(16:2(7Z,10Z)/16:3(7Z,10Z,13Z)/16:0) [plastoglobuli] → FA 16:0 chain [chloroplast] + FA 16:2(7Z,10Z) chain [chloroplast] + FA 16:3(7Z,10Z,13Z) chain [chloroplast] + TG backbone [chloroplast]. SLIME reaction, no gene assigned.
- [GL0301] TG(16:1(7Z)_16:2(7Z,10Z)_16:2(7Z,10Z)) [plastoglobuli] → FA 16:1(7Z) chain [chloroplast] + 2 FA 16:2(7Z,10Z) chain [chloroplast] + TG backbone [chloroplast]. SLIME reaction, no gene assigned.
- [GL0301] TG(16:1(7Z)/16:1(7Z)/16:3(7Z,10Z,13Z)) [plastoglobuli] → 2 FA 16:1(7Z) chain [chloroplast] + FA 16:3(7Z,10Z,13Z) chain [chloroplast] + TG backbone [chloroplast]. SLIME reaction, no gene assigned.
- [GL0301] TG(16:1(7Z)_16:2(7Z,10Z)_16:3(7Z,10Z,13Z)) [plastoglobuli] → FA 16:1(7Z) chain [chloroplast] + FA 16:2(7Z,10Z) chain [chloroplast] + FA 16:3(7Z,10Z,13Z) chain [chloroplast] + TG backbone [chloroplast]. SLIME reaction, no gene assigned.
- [GL0301] TG(16:2(7Z,10Z)/16:2(7Z,10Z)/16:2(7Z,10Z)) [plastoglobuli] → 3 FA 16:2(7Z,10Z) chain [chloroplast] + TG backbone [chloroplast]. SLIME reaction, no gene assigned.
- [GL0301] TG(16:2(7Z,10Z)_16:2(7Z,10Z)_16:3(7Z,10Z,13Z)) [plastoglobuli] → 2 FA 16:2(7Z,10Z) chain [chloroplast] + FA 16:3(7Z,10Z,13Z) chain [chloroplast] + TG backbone [chloroplast]. SLIME reaction, no gene assigned.
- [GL0301] TG(16:2(7Z,10Z)/16:3(7Z,10Z,13Z)/16:3(7Z,10Z,13Z)) [plastoglobuli] → FA 16:2(7Z,10Z) chain [chloroplast] + 2 FA 16:3(7Z,10Z,13Z) chain [chloroplast] + TG backbone [chloroplast]. SLIME reaction, no gene assigned.
- [GL0301] TG(16:0/16:0/18:0) [plastoglobuli] → 2 FA 16:0 chain [chloroplast] + FA 18:0 chain [chloroplast] + TG backbone [chloroplast]. SLIME reaction, no gene assigned.
- [GL0301] TG(16:0_16:0_18:1(9Z)) [plastoglobuli] → 2 FA 16:0 chain [chloroplast] + FA 18:1(9Z) chain [chloroplast] + TG backbone [chloroplast]. SLIME reaction, no gene assigned.
- [GL0301] TG(16:1(7Z)/16:0/18:0) [plastoglobuli] → FA 16:0 chain [chloroplast] + FA 18:0 chain [chloroplast] + FA 16:1(7Z) chain [chloroplast] + TG backbone [chloroplast]. SLIME reaction, no gene assigned.
- [GL0301] TG(16:0_16:1(7Z)_18:1(9Z)) [plastoglobuli] → FA 16:0 chain [chloroplast] + FA 18:1(9Z) chain [chloroplast] + FA 16:1(7Z) chain [chloroplast] + TG backbone [chloroplast]. SLIME reaction, no gene assigned.
- [GL0301] TG(16:1(7Z)/16:1(7Z)/18:0) [plastoglobuli] → FA 18:0 chain [chloroplast] + 2 FA 16:1(7Z) chain [chloroplast] + TG backbone [chloroplast]. SLIME reaction, no gene assigned.
- [GL0301] TG(16:0/16:0/18:2(9Z,12Z)) [plastoglobuli] → 2 FA 16:0 chain [chloroplast] + FA 18:2(9Z,12Z) chain [chloroplast] + TG backbone [chloroplast]. SLIME reaction, no gene assigned.
- [GL0301] TG(16:0_16:0_18:3(9Z,12Z,15Z)) [plastoglobuli] → 2 FA 16:0 chain [chloroplast] + FA 18:3(9Z,12Z,15Z) chain [chloroplast] + TG backbone [chloroplast]. SLIME reaction, no gene assigned.
- [GL0301] TG(16:0_16:2(7Z,10Z)_18:1(9Z)) [plastoglobuli] → FA 16:0 chain [chloroplast] + FA 18:1(9Z) chain [chloroplast] + FA 16:2(7Z,10Z) chain [chloroplast] + TG backbone [chloroplast]. SLIME reaction, no gene assigned.
- [GL0301] TG(16:0_16:1(7Z)_18:2(9Z,12Z)) [plastoglobuli] → FA 16:0 chain [chloroplast] + FA 18:2(9Z,12Z) chain [chloroplast] + FA 16:1(7Z) chain [chloroplast] + TG backbone [chloroplast]. SLIME reaction, no gene assigned.
- [GL0301] TG(16:1(7Z)_16:1(7Z)_18:1(9Z)) [plastoglobuli] → FA 18:1(9Z) chain [chloroplast] + 2 FA 16:1(7Z) chain [chloroplast] + TG backbone [chloroplast]. SLIME reaction, no gene assigned.
- [GL0301] TG(16:1(7Z)/16:2(7Z,10Z)/18:0) [plastoglobuli] → FA 18:0 chain [chloroplast] + FA 16:1(7Z) chain [chloroplast] + FA 16:2(7Z,10Z) chain [chloroplast] + TG backbone [chloroplast]. SLIME reaction, no gene assigned.
- [GL0301] TG(18:2(9Z,12Z)/16:2(7Z,10Z)/16:0) [plastoglobuli] → FA 16:0 chain [chloroplast] + FA 18:2(9Z,12Z) chain [chloroplast] + FA 16:2(7Z,10Z) chain [chloroplast] + TG backbone [chloroplast]. SLIME reaction, no gene assigned.
- [GL0301] TG(16:0_16:1(7Z)_18:3(9Z,12Z,15Z)) [plastoglobuli] → FA 16:0 chain [chloroplast] + FA 16:1(7Z) chain [chloroplast] + FA 18:3(9Z,12Z,15Z) chain [chloroplast] + TG backbone [chloroplast]. SLIME reaction, no gene assigned.
- [GL0301] TG(16:1(7Z)_16:2(7Z,10Z)_18:1(9Z)) [plastoglobuli] → FA 18:1(9Z) chain [chloroplast] + FA 16:1(7Z) chain [chloroplast] + FA 16:2(7Z,10Z) chain [chloroplast] + TG backbone [chloroplast]. SLIME reaction, no gene assigned.
- [GL0301] TG(16:1(7Z)_16:1(7Z)_18:2(9Z,12Z)) [plastoglobuli] → FA 18:2(9Z,12Z) chain [chloroplast] + 2 FA 16:1(7Z) chain [chloroplast] + TG backbone [chloroplast]. SLIME reaction, no gene assigned.
- [GL0301] TG(18:1(9Z)/16:0/16:3(7Z,10Z,13Z)) [plastoglobuli] → FA 16:0 chain [chloroplast] + FA 18:1(9Z) chain [chloroplast] + FA 16:3(7Z,10Z,13Z) chain [chloroplast] + TG backbone [chloroplast]. SLIME reaction, no gene assigned.
- [GL0301] TG(16:2(7Z,10Z)/16:2(7Z,10Z)/18:0) [plastoglobuli] → FA 18:0 chain [chloroplast] + 2 FA 16:2(7Z,10Z) chain [chloroplast] + TG backbone [chloroplast]. SLIME reaction, no gene assigned.
- [GL0301] TG(18:2(9Z,12Z)/16:3(7Z,10Z,13Z)/16:0) [plastoglobuli] → FA 16:0 chain [chloroplast] + FA 18:2(9Z,12Z) chain [chloroplast] + FA 16:3(7Z,10Z,13Z) chain [chloroplast] + TG backbone [chloroplast]. SLIME reaction, no gene assigned.
- [GL0301] TG(16:0_16:2(7Z,10Z)_18:3(9Z,12Z,15Z)) [plastoglobuli] → FA 16:0 chain [chloroplast] + FA 16:2(7Z,10Z) chain [chloroplast] + FA 18:3(9Z,12Z,15Z) chain [chloroplast] + TG backbone [chloroplast]. SLIME reaction, no gene assigned.
- [GL0301] TG(16:1(7Z)_16:2(7Z,10Z)_18:2(9Z,12Z)) [plastoglobuli] → FA 18:2(9Z,12Z) chain [chloroplast] + FA 16:1(7Z) chain [chloroplast] + FA 16:2(7Z,10Z) chain [chloroplast] + TG backbone [chloroplast]. SLIME reaction, no gene assigned.
- [GL0301] TG(16:2(7Z,10Z)_16:2(7Z,10Z)_18:1(9Z)) [plastoglobuli] → FA 18:1(9Z) chain [chloroplast] + 2 FA 16:2(7Z,10Z) chain [chloroplast] + TG backbone [chloroplast]. SLIME reaction, no gene assigned.
- [GL0301] TG(18:1(9Z)/16:1(7Z)/16:3(7Z,10Z,13Z)) [plastoglobuli] → FA 18:1(9Z) chain [chloroplast] + FA 16:1(7Z) chain [chloroplast] + FA 16:3(7Z,10Z,13Z) chain [chloroplast] + TG backbone [chloroplast]. SLIME reaction, no gene assigned.
- [GL0301] TG(16:2(7Z,10Z)/16:3(7Z,10Z,13Z)/18:0) [plastoglobuli] → FA 18:0 chain [chloroplast] + FA 16:2(7Z,10Z) chain [chloroplast] + FA 16:3(7Z,10Z,13Z) chain [chloroplast] + TG backbone [chloroplast]. SLIME reaction, no gene assigned.
- [GL0301] TG(16:1(7Z)/16:1(7Z)/18:3(9Z,12Z,15Z)) [plastoglobuli] → 2 FA 16:1(7Z) chain [chloroplast] + FA 18:3(9Z,12Z,15Z) chain [chloroplast] + TG backbone [chloroplast]. SLIME reaction, no gene assigned.
- [GL0301] TG(16:0_16:3(7Z,10Z,13Z)_18:3(9Z,12Z,15Z)) [plastoglobuli] → FA 16:0 chain [chloroplast] + FA 16:3(7Z,10Z,13Z) chain [chloroplast] + FA 18:3(9Z,12Z,15Z) chain [chloroplast] + TG backbone [chloroplast]. SLIME reaction, no gene assigned.
- [GL0301] TG(16:1(7Z)_16:3(7Z,10Z,13Z)_18:2(9Z,12Z)) [plastoglobuli] → FA 18:2(9Z,12Z) chain [chloroplast] + FA 16:1(7Z) chain [chloroplast] + FA 16:3(7Z,10Z,13Z) chain [chloroplast] + TG backbone [chloroplast]. SLIME reaction, no gene assigned.
- [GL0301] TG(16:1(7Z)_16:2(7Z,10Z)_18:3(9Z,12Z,15Z)) [plastoglobuli] → FA 16:1(7Z) chain [chloroplast] + FA 16:2(7Z,10Z) chain [chloroplast] + FA 18:3(9Z,12Z,15Z) chain [chloroplast] + TG backbone [chloroplast]. SLIME reaction, no gene assigned.
- [GL0301] TG(16:2(7Z,10Z)_16:2(7Z,10Z)_18:2(9Z,12Z)) [plastoglobuli] → FA 18:2(9Z,12Z) chain [chloroplast] + 2 FA 16:2(7Z,10Z) chain [chloroplast] + TG backbone [chloroplast]. SLIME reaction, no gene assigned.
- [GL0301] TG(16:2(7Z,10Z)_16:3(7Z,10Z,13Z)_18:1(9Z)) [plastoglobuli] → FA 18:1(9Z) chain [chloroplast] + FA 16:2(7Z,10Z) chain [chloroplast] + FA 16:3(7Z,10Z,13Z) chain [chloroplast] + TG backbone [chloroplast]. SLIME reaction, no gene assigned.
- [GL0301] TG(18:3(9Z,12Z,15Z)/16:3(7Z,10Z,13Z)/16:1(7Z)) [plastoglobuli] → FA 16:1(7Z) chain [chloroplast] + FA 16:3(7Z,10Z,13Z) chain [chloroplast] + FA 18:3(9Z,12Z,15Z) chain [chloroplast] + TG backbone [chloroplast]. SLIME reaction, no gene assigned.
- [GL0301] TG(16:2(7Z,10Z)_16:3(7Z,10Z,13Z)_18:2(9Z,12Z)) [plastoglobuli] → FA 18:2(9Z,12Z) chain [chloroplast] + FA 16:2(7Z,10Z) chain [chloroplast] + FA 16:3(7Z,10Z,13Z) chain [chloroplast] + TG backbone [chloroplast]. SLIME reaction, no gene assigned.
- [GL0301] TG(16:2(7Z,10Z)_16:2(7Z,10Z)_18:3(9Z,12Z,15Z)) [plastoglobuli] → 2 FA 16:2(7Z,10Z) chain [chloroplast] + FA 18:3(9Z,12Z,15Z) chain [chloroplast] + TG backbone [chloroplast]. SLIME reaction, no gene assigned.
- [GL0301] TG(16:2(7Z,10Z)_16:3(7Z,10Z,13Z)_18:3(9Z,12Z,15Z)) [plastoglobuli] → FA 16:2(7Z,10Z) chain [chloroplast] + FA 16:3(7Z,10Z,13Z) chain [chloroplast] + FA 18:3(9Z,12Z,15Z) chain [chloroplast] + TG backbone [chloroplast]. SLIME reaction, no gene assigned.
- [GL0301] TG(18:2(9Z,12Z)/16:3(7Z,10Z,13Z)/16:3(7Z,10Z,13Z)) [plastoglobuli] → FA 18:2(9Z,12Z) chain [chloroplast] + 2 FA 16:3(7Z,10Z,13Z) chain [chloroplast] + TG backbone [chloroplast]. SLIME reaction, no gene assigned.
- [GL0301] TG(18:3(9Z,12Z,15Z)/16:3(7Z,10Z,13Z)/16:3(7Z,10Z,13Z)) [plastoglobuli] → 2 FA 16:3(7Z,10Z,13Z) chain [chloroplast] + FA 18:3(9Z,12Z,15Z) chain [chloroplast] + TG backbone [chloroplast]. SLIME reaction, no gene assigned.
- [GL0301] TG(18:1(9Z)/16:0/18:0) [plastoglobuli] → FA 16:0 chain [chloroplast] + FA 18:0 chain [chloroplast] + FA 18:1(9Z) chain [chloroplast] + TG backbone [chloroplast]. SLIME reaction, no gene assigned.
- [GL0301] TG(18:1(9Z)/16:1(7Z)/18:0) [plastoglobuli] → FA 18:0 chain [chloroplast] + FA 18:1(9Z) chain [chloroplast] + FA 16:1(7Z) chain [chloroplast] + TG backbone [chloroplast]. SLIME reaction, no gene assigned.
- [GL0301] TG(18:1(9Z)/16:0/18:1(9Z)) [plastoglobuli] → FA 16:0 chain [chloroplast] + 2 FA 18:1(9Z) chain [chloroplast] + TG backbone [chloroplast]. SLIME reaction, no gene assigned.
- [GL0301] TG(16:0_18:1(9Z)_18:2(9Z,12Z)) [plastoglobuli] → FA 16:0 chain [chloroplast] + FA 18:1(9Z) chain [chloroplast] + FA 18:2(9Z,12Z) chain [chloroplast] + TG backbone [chloroplast]. SLIME reaction, no gene assigned.
- [GL0301] TG(16:0/18:3(9Z,12Z,15Z)/18:0) [plastoglobuli] → FA 16:0 chain [chloroplast] + FA 18:0 chain [chloroplast] + FA 18:3(9Z,12Z,15Z) chain [chloroplast] + TG backbone [chloroplast]. SLIME reaction, no gene assigned.
- [GL0301] TG(18:1(9Z)/16:2(7Z,10Z)/18:0) [plastoglobuli] → FA 18:0 chain [chloroplast] + FA 18:1(9Z) chain [chloroplast] + FA 16:2(7Z,10Z) chain [chloroplast] + TG backbone [chloroplast]. SLIME reaction, no gene assigned.
- [GL0301] TG(18:2(9Z,12Z)/16:1(7Z)/18:0) [plastoglobuli] → FA 18:0 chain [chloroplast] + FA 18:2(9Z,12Z) chain [chloroplast] + FA 16:1(7Z) chain [chloroplast] + TG backbone [chloroplast]. SLIME reaction, no gene assigned.
- [GL0301] TG(18:1(9Z)/16:1(7Z)/18:1(9Z)) [plastoglobuli] → 2 FA 18:1(9Z) chain [chloroplast] + FA 16:1(7Z) chain [chloroplast] + TG backbone [chloroplast]. SLIME reaction, no gene assigned.
- [GL0301] TG(18:2(9Z,12Z)/18:2(9Z,12Z)/16:0) [plastoglobuli] → FA 16:0 chain [chloroplast] + 2 FA 18:2(9Z,12Z) chain [chloroplast] + TG backbone [chloroplast]. SLIME reaction, no gene assigned.
- [GL0301] TG(16:1(7Z)_18:1(9Z)_18:2(9Z,12Z)) [plastoglobuli] → FA 18:1(9Z) chain [chloroplast] + FA 18:2(9Z,12Z) chain [chloroplast] + FA 16:1(7Z) chain [chloroplast] + TG backbone [chloroplast]. SLIME reaction, no gene assigned.
- [GL0301] TG(18:2(9Z,12Z)/16:2(7Z,10Z)/18:0) [plastoglobuli] → FA 18:0 chain [chloroplast] + FA 18:2(9Z,12Z) chain [chloroplast] + FA 16:2(7Z,10Z) chain [chloroplast] + TG backbone [chloroplast]. SLIME reaction, no gene assigned.
- [GL0301] TG(16:0_18:1(9Z)_18:3(9Z,12Z,15Z)) [plastoglobuli] → FA 16:0 chain [chloroplast] + FA 18:1(9Z) chain [chloroplast] + FA 18:3(9Z,12Z,15Z) chain [chloroplast] + TG backbone [chloroplast]. SLIME reaction, no gene assigned.
- [GL0301] TG(18:1(9Z)/16:2(7Z,10Z)/18:1(9Z)) [plastoglobuli] → 2 FA 18:1(9Z) chain [chloroplast] + FA 16:2(7Z,10Z) chain [chloroplast] + TG backbone [chloroplast]. SLIME reaction, no gene assigned.
- [GL0301] TG(16:0_18:2(9Z,12Z)_18:3(9Z,12Z,15Z)) [plastoglobuli] → FA 16:0 chain [chloroplast] + FA 18:2(9Z,12Z) chain [chloroplast] + FA 18:3(9Z,12Z,15Z) chain [chloroplast] + TG backbone [chloroplast]. SLIME reaction, no gene assigned.
- [GL0301] TG(16:1(7Z)_18:2(9Z,12Z)_18:2(9Z,12Z)) [plastoglobuli] → 2 FA 18:2(9Z,12Z) chain [chloroplast] + FA 16:1(7Z) chain [chloroplast] + TG backbone [chloroplast]. SLIME reaction, no gene assigned.
- [GL0301] TG(16:2(7Z,10Z)_18:1(9Z)_18:2(9Z,12Z)) [plastoglobuli] → FA 18:1(9Z) chain [chloroplast] + FA 18:2(9Z,12Z) chain [chloroplast] + FA 16:2(7Z,10Z) chain [chloroplast] + TG backbone [chloroplast]. SLIME reaction, no gene assigned.
- [GL0301] TG(18:2(9Z,12Z)/16:3(7Z,10Z,13Z)/18:0) [plastoglobuli] → FA 18:0 chain [chloroplast] + FA 18:2(9Z,12Z) chain [chloroplast] + FA 16:3(7Z,10Z,13Z) chain [chloroplast] + TG backbone [chloroplast]. SLIME reaction, no gene assigned.
- [GL0301] TG(18:3(9Z,12Z,15Z)/16:2(7Z,10Z)/18:0) [plastoglobuli] → FA 18:0 chain [chloroplast] + FA 16:2(7Z,10Z) chain [chloroplast] + FA 18:3(9Z,12Z,15Z) chain [chloroplast] + TG backbone [chloroplast]. SLIME reaction, no gene assigned.
- [GL0301] TG(18:1(9Z)/16:1(7Z)/18:3(9Z,12Z,15Z)) [plastoglobuli] → FA 18:1(9Z) chain [chloroplast] + FA 16:1(7Z) chain [chloroplast] + FA 18:3(9Z,12Z,15Z) chain [chloroplast] + TG backbone [chloroplast]. SLIME reaction, no gene assigned.
- [GL0301] TG(16:0_18:3(9Z,12Z,15Z)_18:3(9Z,12Z,15Z)) [plastoglobuli] → FA 16:0 chain [chloroplast] + 2 FA 18:3(9Z,12Z,15Z) chain [chloroplast] + TG backbone [chloroplast]. SLIME reaction, no gene assigned.
- [GL0301] TG(16:1(7Z)_18:2(9Z,12Z)_18:3(9Z,12Z,15Z)) [plastoglobuli] → FA 18:2(9Z,12Z) chain [chloroplast] + FA 16:1(7Z) chain [chloroplast] + FA 18:3(9Z,12Z,15Z) chain [chloroplast] + TG backbone [chloroplast]. SLIME reaction, no gene assigned.
- [GL0301] TG(16:2(7Z,10Z)_18:2(9Z,12Z)_18:2(9Z,12Z)) [plastoglobuli] → 2 FA 18:2(9Z,12Z) chain [chloroplast] + FA 16:2(7Z,10Z) chain [chloroplast] + TG backbone [chloroplast]. SLIME reaction, no gene assigned.
- [GL0301] TG(16:3(7Z,10Z,13Z)_18:1(9Z)_18:2(9Z,12Z)) [plastoglobuli] → FA 18:1(9Z) chain [chloroplast] + FA 18:2(9Z,12Z) chain [chloroplast] + FA 16:3(7Z,10Z,13Z) chain [chloroplast] + TG backbone [chloroplast]. SLIME reaction, no gene assigned.
- [GL0301] TG(18:3(9Z,12Z,15Z)/16:3(7Z,10Z,13Z)/18:0) [plastoglobuli] → FA 18:0 chain [chloroplast] + FA 16:3(7Z,10Z,13Z) chain [chloroplast] + FA 18:3(9Z,12Z,15Z) chain [chloroplast] + TG backbone [chloroplast]. SLIME reaction, no gene assigned.
- [GL0301] TG(16:2(7Z,10Z)_18:1(9Z)_18:3(9Z,12Z,15Z)) [plastoglobuli] → FA 18:1(9Z) chain [chloroplast] + FA 16:2(7Z,10Z) chain [chloroplast] + FA 18:3(9Z,12Z,15Z) chain [chloroplast] + TG backbone [chloroplast]. SLIME reaction, no gene assigned.
- [GL0301] TG(18:3(9Z,12Z,15Z)/18:3(9Z,12Z,15Z)/16:1(7Z)) [plastoglobuli] → FA 16:1(7Z) chain [chloroplast] + 2 FA 18:3(9Z,12Z,15Z) chain [chloroplast] + TG backbone [chloroplast]. SLIME reaction, no gene assigned.
- [GL0301] TG(16:2(7Z,10Z)_18:2(9Z,12Z)_18:3(9Z,12Z,15Z)) [plastoglobuli] → FA 18:2(9Z,12Z) chain [chloroplast] + FA 16:2(7Z,10Z) chain [chloroplast] + FA 18:3(9Z,12Z,15Z) chain [chloroplast] + TG backbone [chloroplast]. SLIME reaction, no gene assigned.
- [GL0301] TG(16:3(7Z,10Z,13Z)_18:2(9Z,12Z)_18:2(9Z,12Z)) [plastoglobuli] → 2 FA 18:2(9Z,12Z) chain [chloroplast] + FA 16:3(7Z,10Z,13Z) chain [chloroplast] + TG backbone [chloroplast]. SLIME reaction, no gene assigned.
- [GL0301] TG(18:3(9Z,12Z,15Z)/16:3(7Z,10Z,13Z)/18:1(9Z)) [plastoglobuli] → FA 18:1(9Z) chain [chloroplast] + FA 16:3(7Z,10Z,13Z) chain [chloroplast] + FA 18:3(9Z,12Z,15Z) chain [chloroplast] + TG backbone [chloroplast]. SLIME reaction, no gene assigned.
- [GL0301] TG(16:2(7Z,10Z)_18:3(9Z,12Z,15Z)_18:3(9Z,12Z,15Z)) [plastoglobuli] → FA 16:2(7Z,10Z) chain [chloroplast] + 2 FA 18:3(9Z,12Z,15Z) chain [chloroplast] + TG backbone [chloroplast]. SLIME reaction, no gene assigned.
- [GL0301] TG(16:3(7Z,10Z,13Z)_18:2(9Z,12Z)_18:3(9Z,12Z,15Z)) [plastoglobuli] → FA 18:2(9Z,12Z) chain [chloroplast] + FA 16:3(7Z,10Z,13Z) chain [chloroplast] + FA 18:3(9Z,12Z,15Z) chain [chloroplast] + TG backbone [chloroplast]. SLIME reaction, no gene assigned.
- [GL0301] TG(16:3(7Z,10Z,13Z)_18:3(9Z,12Z,15Z)_18:3(9Z,12Z,15Z)) [plastoglobuli] → FA 16:3(7Z,10Z,13Z) chain [chloroplast] + 2 FA 18:3(9Z,12Z,15Z) chain [chloroplast] + TG backbone [chloroplast]. SLIME reaction, no gene assigned.
- [GL0301] TG(18:1(9Z)/18:2(9Z,12Z)/18:0) [plastoglobuli] → FA 18:0 chain [chloroplast] + FA 18:1(9Z) chain [chloroplast] + FA 18:2(9Z,12Z) chain [chloroplast] + TG backbone [chloroplast]. SLIME reaction, no gene assigned.
- [GL0301] TG(18:2(9Z,12Z)/18:2(9Z,12Z)/18:0) [plastoglobuli] → FA 18:0 chain [chloroplast] + 2 FA 18:2(9Z,12Z) chain [chloroplast] + TG backbone [chloroplast]. SLIME reaction, no gene assigned.
- [GL0301] TG(18:1(9Z)/18:2(9Z,12Z)/18:1(9Z)) [plastoglobuli] → 2 FA 18:1(9Z) chain [chloroplast] + FA 18:2(9Z,12Z) chain [chloroplast] + TG backbone [chloroplast]. SLIME reaction, no gene assigned.
- [GL0301] TG(18:2(9Z,12Z)/18:3(9Z,12Z,15Z)/18:0) [plastoglobuli] → FA 18:0 chain [chloroplast] + FA 18:2(9Z,12Z) chain [chloroplast] + FA 18:3(9Z,12Z,15Z) chain [chloroplast] + TG backbone [chloroplast]. SLIME reaction, no gene assigned.
- [GL0301] TG(18:1(9Z)_18:2(9Z,12Z)_18:2(9Z,12Z)) [plastoglobuli] → FA 18:1(9Z) chain [chloroplast] + 2 FA 18:2(9Z,12Z) chain [chloroplast] + TG backbone [chloroplast]. SLIME reaction, no gene assigned.
- [GL0301] TG(18:3(9Z,12Z,15Z)/18:3(9Z,12Z,15Z)/18:0) [plastoglobuli] → FA 18:0 chain [chloroplast] + 2 FA 18:3(9Z,12Z,15Z) chain [chloroplast] + TG backbone [chloroplast]. SLIME reaction, no gene assigned.
- [GL0301] TG(18:1(9Z)_18:2(9Z,12Z)_18:3(9Z,12Z,15Z)) [plastoglobuli] → FA 18:1(9Z) chain [chloroplast] + FA 18:2(9Z,12Z) chain [chloroplast] + FA 18:3(9Z,12Z,15Z) chain [chloroplast] + TG backbone [chloroplast]. SLIME reaction, no gene assigned.
- [GL0301] TG(18:2(9Z,12Z)/18:2(9Z,12Z)/18:2(9Z,12Z)) [plastoglobuli] → 3 FA 18:2(9Z,12Z) chain [chloroplast] + TG backbone [chloroplast]. SLIME reaction, no gene assigned.
- [GL0301] TG(18:3(9Z,12Z,15Z)/18:3(9Z,12Z,15Z)/18:1(9Z)) [plastoglobuli] → FA 18:1(9Z) chain [chloroplast] + 2 FA 18:3(9Z,12Z,15Z) chain [chloroplast] + TG backbone [chloroplast]. SLIME reaction, no gene assigned.
- [GL0301] TG(18:2(9Z,12Z)_18:2(9Z,12Z)_18:3(9Z,12Z,15Z)) [plastoglobuli] → 2 FA 18:2(9Z,12Z) chain [chloroplast] + FA 18:3(9Z,12Z,15Z) chain [chloroplast] + TG backbone [chloroplast]. SLIME reaction, no gene assigned.
- [GL0301] TG(18:2(9Z,12Z)_18:3(9Z,12Z,15Z)_18:3(9Z,12Z,15Z)) [plastoglobuli] → FA 18:2(9Z,12Z) chain [chloroplast] + 2 FA 18:3(9Z,12Z,15Z) chain [chloroplast] + TG backbone [chloroplast]. SLIME reaction, no gene assigned.
- [GL0301] TG(18:3(9Z,12Z,15Z)/18:3(9Z,12Z,15Z)/18:3(9Z,12Z,15Z)) [plastoglobuli] → 3 FA 18:3(9Z,12Z,15Z) chain [chloroplast] + TG backbone [chloroplast]. SLIME reaction, no gene assigned.
- [FA0101] FA 16:1(7Z) [chloroplastMembrane] → fatty acid backbone [chloroplast] + FA 16:1(7Z) chain [chloroplast]. SLIME reaction, no gene assigned.
- [FA0101] FA 16:2(7Z,10Z) [chloroplastMembrane] → fatty acid backbone [chloroplast] + FA 16:2(7Z,10Z) chain [chloroplast]. SLIME reaction, no gene assigned.
- [FA0101] FA 16:3(7Z,10Z,13Z) [chloroplastMembrane] → fatty acid backbone [chloroplast] + FA 16:3(7Z,10Z,13Z) chain [chloroplast]. SLIME reaction, no gene assigned.
- [FA0101] FA 18:2(9Z,12Z) [chloroplastMembrane] → fatty acid backbone [chloroplast] + FA 18:2(9Z,12Z) chain [chloroplast]. SLIME reaction, no gene assigned.
- [FA0101] FA 18:3(9Z,12Z,15Z) [chloroplastMembrane] → fatty acid backbone [chloroplast] + FA 18:3(9Z,12Z,15Z) chain [chloroplast]. SLIME reaction, no gene assigned.
- [PR010401] Chlorophyll_a → Chlorophyll backbone + Chlorophyll-a chain + Phytyl chain in the chloroplast. SLIME reaction, no gene assigned.
- [PR010401] Chlorophyll_b → Chlorophyll backbone + Phytyl chain + Chlorophyll-b chain in the chloroplast. SLIME reaction, no gene assigned.

Subsystem: SLIME pseudo reaction